553190.4 (emmamglass/bacterialvaginosis_interactions): Exchange and demand reactions
Organism: Gardnerella vaginalis 409-05
110 reactions.

Boundary reactions, extracellular, both ways: Farnesylfarnesylgeraniol; Na+; Malonyl-CoA; 3MOP; Tetradecenoyl-CoA; Mg; FADH2; L-ala-L-leu; L-met-L-ala; Cl-; Farnesyldiphosphate; TPP; Co3+; L-ala-L-gln; fe3; tetracosanoate; 5-Methyltetrahydrofolate; 3-Methyl-2-oxobutanoate; Supraene; L-Prolinylglycine; Sphinganine 1-phosphate; dAMP; Catechol; L-ala-L-his; UDP-N-acetylglucosamine; Mn2+; Dethiobiotin; Tetrathionate; Acetyl-ACP; Ala-Ala; Oxaloacetate; hexadecanoyl-acp; fructoselysine; L-alanine-D-glutamate-meso-2,6-diaminoheptanedioate-D-alanine; Selenite; K+; Ca2+; Citrate; Celloheptaose; Selenocysteine; H+; Sulfite; methymenaquinol 7; H2O; L-Alanine; L-Arginine; L-Asparagine; L-Aspartate; L-Cysteine; L-Glutamine; L-Glutamate; Glycine; L-Histidine; L-Isoleucine; L-Leucine; L-Lysine; L-Methionine; L-Phenylalanine; L-Proline; L-Serine; L-Threonine; L-Tryptophan; L-Tyrosine; L-Valine; D-Glucose; Co2+; Fe2+; 4MOP; Putrescine; Succinate; PACT; Niacin; LL-2,6-Diaminopimelate; Citrulline; Prephenate; 4-Hydroxybutanoate; Cadaverine; 2-Hydroxybutyrate; 5-10-Methylenetetrahydrofolate; Galactose; Dephospho-CoA; Quinolinate; Sarcosine; Dihydropteroate; N-Acetyl-D-glucosamine1-phosphate; Phenylpropanoate; N-Acetylputrescine; NH3; Phosphopantetheine; Pantoate; FAD; 2-Dehydropantoate; L-Malate; O2; Sulfate; Selenate; 6-hydroxymethyl dihydropterin; N2.
Boundary reactions, cytosol, leaves the system: Biomass.
Boundary reactions, extracellular, leaves the system: 2-Oxoglutarate; Phosphate; Fumarate; (E)-Cinnamate; 1,3-Bisphospho-D-glycerate; Uracil; Cysteamine; Formate; UMP; UTP; Dihydroneopterin.